One subsystem of bin_006 (David-Lee86/min-com-choc), a genome-scale metabolic model of an organism or community that the file does not name: 9 reactions and 6 genes.

reaction | equation | compartment | EC | gene rule | PMID
chorismate pyruvate-lyase (4-hydroxybenzoate-forming) | chorismate -> 4-Hydroxybenzoate + pyruvate | cytosol | - | bin_006_contig64_30780_31307_+ | -
Hydroxybenzoate octaprenyltransferase | all-trans-octaprenyl diphosphate + 4-Hydroxybenzoate -> 4-hydroxy-3-octaprenylbenzoate + diphosphate | cytosol | - | bin_006_contig64_31316_32200_+ | -
RXN-9277 | 4-hydroxy-3-octaprenylbenzoate + dioxygen + NADPH + H+ -> 3,4-dihydroxy-5-all-trans-octaprenylbenzoate + H2O + NADP+ | cytosol | - | - | -
octaprenyldihydroxybenzoate methyltransferase | S-adenosyl-L-methionine + 3,4-dihydroxy-5-all-trans-octaprenylbenzoate -> H+ + 3-methoxy-4-hydroxy-5-all-trans-octaprenylbenzoate + S-adenosyl-L-homocysteine | cytosol | - | - | -
RXN-9283 | H+ + 3-methoxy-4-hydroxy-5-all-trans-octaprenylbenzoate -> 2-methoxy-6-(all-trans-octaprenyl)phenol + CO2 | cytosol | - | - | -
2-octaprenyl-6-methoxyphenol hydroxylase | 2-methoxy-6-(all-trans-octaprenyl)phenol + dioxygen + NADPH + H+ -> 2-methoxy-6-all trans-octaprenyl-1,4-benzoquinol + H2O + NADP+ | cytosol | - | bin_006_contig49_156250_157428_+ | -
2-Octaprenyl-6-methoxy-benzoquinol methylase | S-adenosyl-L-methionine + 2-methoxy-6-all trans-octaprenyl-1,4-benzoquinol -> H+ + S-adenosyl-L-homocysteine + 6-methoxy-3-methyl-2-all-trans-octaprenyl-1,4-benzoquinol | cytosol | - | bin_006_contig62_15401_16156_- | -
3-demethoxyubiquinol 3-hydroxylase | 6-methoxy-3-methyl-2-all-trans-octaprenyl-1,4-benzoquinol + dioxygen + a reduced two electron carrier -> 3-demethylubiquinol-8 + H2O + an oxidized electron carrier | cytosol | - | bin_006_contig33_160409_161581_+ | -
3-Dimethylubiquinonol 3-methyltransferase | S-adenosyl-L-methionine + 3-demethylubiquinol-8 -> H+ + ubiquinol-8 + S-adenosyl-L-homocysteine | cytosol | - | bin_006_contig43_26516_27148_+ | -

Genes: bin_006_contig64_31316_32200_+, bin_006_contig64_30780_31307_+, bin_006_contig49_156250_157428_+, bin_006_contig43_26516_27148_+, bin_006_contig62_15401_16156_-, bin_006_contig33_160409_161581_+

Subsystem: ubiquinol-8 biosynthesis (eukaryotic)